A KEGG organism pathway
Organism: Synechocystis sp. IPPAS B-1465 (Prokaryotes > Bacteria > Cyanobacteriota > Synechocystis)
Projected from a reference pathway through KEGG orthologs, so not all of it need apply to this organism.

[Reaction sequence 1 (genes listed for only part of it)]
(1) Formaldehyde => Glycerone. Reaction R01440. No gene is listed for this step.
(2) Glycerone => Glycerone phosphate. Reaction R01011. No gene is listed for this step.
(3) Glycerone phosphate <=> D-Fructose 1,6-bisphosphate. D-Fructose 1,6-bisphosphate <=> Glycerone phosphate + D-Glyceraldehyde 3-phosphate (R01068, EC 4.1.2.13). Catalysed by fructose-bisphosphate aldolase, class I: C7I86_09525; fructose-bisphosphate aldolase, class II: fba (C7I86_11595).
(4) D-Fructose 1,6-bisphosphate => D-Fructose 6-phosphate. D-Fructose 1,6-bisphosphate + H2O <=> D-Fructose 6-phosphate + Orthophosphate (R00762, EC 3.1.3.11). Catalysed by fructose-1,6-bisphosphatase I: C7I86_09600; fructose-1,6-bisphosphatase II / sedoheptulose-1,7-bisphosphatase: glpX (C7I86_07315).

[Further reactions]
Glycine => L-Serine. 5,10-Methylenetetrahydrofolate + Glycine + H2O <=> Tetrahydrofolate + L-Serine (R00945, EC 2.1.2.1). Catalysed by glycine hydroxymethyltransferase: glyA (C7I86_02825).
2-Phospho-D-glycerate <=> Phosphoenolpyruvate. 2-Phospho-D-glycerate <=> Phosphoenolpyruvate + H2O (R00658, EC 4.2.1.11). Catalysed by enolase 1/2/3: C7I86_15950.
Phosphoenolpyruvate => Oxaloacetate. Orthophosphate + Oxaloacetate <=> H2O + Phosphoenolpyruvate + CO2 (R00345, EC 4.1.1.31). Catalysed by phosphoenolpyruvate carboxylase: C7I86_09470.
Oxaloacetate => (S)-Malate. (S)-Malate + NAD+ <=> Oxaloacetate + NADH + H+ (R00342, EC 1.1.1.37). Catalysed by malate dehydrogenase: mdh (C7I86_13125).
Acetate <=> Acetyl phosphate. ATP + Acetate <=> ADP + Acetyl phosphate (R00315, EC 2.7.2.1). Catalysed by acetate kinase: C7I86_03170.
Acetyl phosphate <=> Acetyl-CoA. Acetyl-CoA + Orthophosphate <=> CoA + Acetyl phosphate (R00230, EC 2.3.1.8). Catalysed by phosphate acetyltransferase: C7I86_05865.
Acetate <=> Acetyl-CoA. ATP + Acetate + CoA <=> AMP + Diphosphate + Acetyl-CoA (R00235, EC 6.2.1.1). Catalysed by acetyl-CoA synthetase: acs (C7I86_13275).
5-Amino-6-(1-D-ribitylamino)uracil => 5-Amino-5-(4-hydroxybenzyl)-6-(D-ribitylimino)-5,6-dihydrouracil. 5-Amino-6-(1-D-ribitylamino)uracil + L-Tyrosine + S-Adenosyl-L-methionine <=> 5-Amino-5-(4-hydroxybenzyl)-6-(D-ribitylimino)-5,6-dihydrouracil + Iminoglycine + L-Methionine + 5'-Deoxyadenosine (R12161, EC 2.5.1.147). Catalysed by 5-amino-6-(D-ribitylamino)uracil---L-tyrosine 4-hydroxyphenyl transferase: C7I86_01305.
5-Amino-5-(4-hydroxybenzyl)-6-(D-ribitylimino)-5,6-dihydrouracil => 7,8-Didemethyl-8-hydroxy-5-deazariboflavin. 5-Amino-5-(4-hydroxybenzyl)-6-(D-ribitylimino)-5,6-dihydrouracil + S-Adenosyl-L-methionine <=> 7,8-Didemethyl-8-hydroxy-5-deazariboflavin + Ammonia + L-Methionine + 5'-Deoxyadenosine (R12162, EC 4.3.1.32). Catalysed by 7,8-didemethyl-8-hydroxy-5-deazariboflavin synthase: C7I86_03320.
(2R)-O-Phospho-3-sulfolactate => (2R)-3-Sulfolactate. (2R)-O-Phospho-3-sulfolactate + H2O <=> (2R)-3-Sulfolactate + Orthophosphate (R05789, EC 3.1.3.71). Catalysed by 2-phosphosulfolactate phosphatase: C7I86_06910.
(2R)-3-Sulfolactate => 3-Sulfopyruvate. (2R)-3-Sulfolactate + NAD+ <=> 3-Sulfopyruvate + NADH + H+ (R07136, EC 1.1.1.37). Catalysed by malate dehydrogenase: mdh.
D-Fructose 6-phosphate => D-Fructose 1,6-bisphosphate. ATP + D-Fructose 6-phosphate <=> ADP + D-Fructose 1,6-bisphosphate (R00756, EC 2.7.1.11). Catalysed by ATP-dependent phosphofructokinase / diphosphate-dependent phosphofructokinase: C7I86_01400, C7I86_14665.
3-Phospho-D-glycerate => 3-Phosphonooxypyruvate. 3-Phospho-D-glycerate + NAD+ <=> 3-Phosphonooxypyruvate + NADH + H+ (R01513, EC 1.1.1.95). Catalysed by D-3-phosphoglycerate dehydrogenase / 2-oxoglutarate reductase: C7I86_06745.
L-Serine => 5,10-Methylenetetrahydromethanopterin. L-Serine + 5,6,7,8-Tetrahydromethanopterin <=> 5,10-Methylenetetrahydromethanopterin + Glycine + H2O (R09099, EC 2.1.2.1). Catalysed by glycine hydroxymethyltransferase: glyA.
2-Phospho-D-glycerate <=> 3-Phospho-D-glycerate (R01518, EC 5.4.2.12). Catalysed by 2,3-bisphosphoglycerate-independent phosphoglycerate mutase: C7I86_10645.
Pyruvate => Phosphoenolpyruvate. ATP + Pyruvate + H2O <=> AMP + Phosphoenolpyruvate + Orthophosphate (R00199, EC 2.7.9.2). Catalysed by pyruvate, water dikinase: C7I86_14150.
S-(Hydroxymethyl)glutathione => S-Formylglutathione. S-(Hydroxymethyl)glutathione + NAD+ <=> S-Formylglutathione + NADH + H+ (R06983, EC 1.1.1.284). Catalysed by S-(hydroxymethyl)glutathione dehydrogenase / alcohol dehydrogenase: C7I86_03045.
S-Formylglutathione => Formate. S-Formylglutathione + H2O <=> Formate + Glutathione (R00527, EC 3.1.2.12). Catalysed by S-formylglutathione hydrolase: fghA (C7I86_03040).

[Compounds on the reference map, across all species]
CO2; Pyruvate; Acetyl-CoA; Acetate; Oxaloacetate; Glycine; Glyoxylate; Formate; L-Serine; Formaldehyde; Phosphoenolpyruvate; L-Tyrosine; D-Fructose 6-phosphate; Tetrahydrofolate; Glycerone phosphate; D-Glyceraldehyde 3-phosphate; Methanol; 5,10-Methylenetetrahydrofolate; (S)-Malate; Hydroxypyruvate; Glycerone; 3-Phospho-D-glycerate; D-Ribulose 5-phosphate; Methylamine; Acetyl phosphate; D-Xylulose 5-phosphate; CO; D-Glycerate; 2-Oxoadipate; D-Fructose 1,6-bisphosphate; Tyramine; Dimethylamine; Trimethylamine; Sulfoacetaldehyde; 2-Phospho-D-glycerate; Methanofuran; Coenzyme F420; Formylmethanofuran; O-Phospho-L-serine; S-Formylglutathione; N-Methyl-L-glutamate; Reduced coenzyme F420; Trimethylamine N-oxide; 5,6,7,8-Tetrahydromethanopterin; 5-Formyl-5,6,7,8-tetrahydromethanopterin; Methane; 3-Phosphonooxypyruvate; Coenzyme M; 2-(Methylthio)ethanesulfonate; 5,10-Methenyltetrahydromethanopterin; L-Malyl-CoA; 5,10-Methylenetetrahydromethanopterin; 5-Methyl-5,6,7,8-tetrahydromethanopterin; Coenzyme B; 5-Amino-6-(1-D-ribitylamino)uracil; Coenzyme M 7-mercaptoheptanoylthreonine-phosphate heterodisulfide; 3-Sulfopyruvate; D-arabino-Hex-3-ulose 6-phosphate; (2R)-O-Phospho-3-sulfolactate; (2R)-3-Sulfolactate; S-(Hydroxymethyl)glutathione; (R)-(Homo)2-citrate; 2-Oxopimelate; 2-Oxosuberate; 7-Oxoheptanoic acid; 7-Mercaptoheptanoic acid; 7-Mercaptoheptanoylthreonine; (-)-threo-Iso(homo)2-citrate; (R)-(Homo)3-citrate; (-)-threo-Iso(homo)3-citrate; 5-Methyl-H4SPT; Tetrahydrosarcinapterin; Coenzyme F420-3; Coenzyme F420-1; Coenzyme F420-0; 7,8-Didemethyl-8-hydroxy-5-deazariboflavin; (2S)-Lactyl-2-diphospho-5'-guanosine; (2S)-2-Phospholactate; cis-(Homo)2-aconitate; cis-(Homo)3-aconitate; gamma-Glutamyltyramine; (5-Formylfuran-3-yl)methyl phosphate; [5-(Aminomethyl)furan-3-yl]methyl phosphate; [5-(Aminomethyl)furan-3-yl]methyl diphosphate; (4-{4-[2-(gamma-L-Glutamylamino)ethyl]phenoxymethyl}furan-2-yl)methanamine; 5-Amino-5-(4-hydroxybenzyl)-6-(D-ribitylimino)-5,6-dihydrouracil; Dehydro coenzyme F420-0; Enolpyruvoyl-2-diphospho-5'-guanosine

Name of this pathway: Methane metabolism - Synechocystis sp. IPPAS B-1465
KEGG pathway syo00680
Class: Metabolism > Energy metabolism

Methane is metabolized principally by methanotrophs and methanogens in the global carbon cycle. Methanotrophs consume methane as the only source of carbon, while methanogens produce methane as a metabolic byproduct. Methylotrophs, which are microorganisms that can obtain energy for growth by oxidizing one-carbon compounds, such as methanol and methane, are situated between methanotrophs and methanogens. Methanogens can obtain energy for growth by converting a limited number of substrates to methane under anaerobic conditions. Three types of methanogenic pathways are known: CO2 to methane, methanol to methane, and acetate to methane. Methanogens use 2-mercaptoethanesulfonate (CoM; coenzyme M) as the terminal methyl carrier in methanogenesis and have four enzymes for CoM biosynthesis. Coenzyme B-Coenzyme M heterodisulfide reductase (Hdr), requiring for the final reaction steps of methanogenic pathway, is divided into two types: cytoplasmic HdrABC in most methanogens and membrane-bound HdrED in Methanosarcina species. In methanotrophs and methyltrophs methane is oxidized to form formaldehyde, which is at the diverging point for further oxidation to CO2 for energy source and assimilation for biosynthesis. There are three pathways that convert formaldehyde to C2 or C3 compounds: serine pathway, ribulose monophosphate pathway, and xylulose monophosphate pathway. The first two pathways are found in prokaryotes and the third is found in yeast. As a special case of methylotrophs, various amines can be used as carbon sources in trimethylamine metabolism.

[Related pathways]
Glycolysis / Gluconeogenesis; Pentose phosphate pathway; Glycine, serine and threonine metabolism; Lysine biosynthesis; Glyoxylate and dicarboxylate metabolism; Other carbon fixation pathways; Riboflavin metabolism; Folate biosynthesis; Nitrogen metabolism; Sulfur metabolism
